One subsystem of SRR9205930.asm1 (Gibbons-Lab/2021_microbiome_course_data), a genome-scale metabolic model of an organism or community that the file does not name: 16 reactions and 21 genes.
The model file names no subsystems; reactions are grouped by the subsystem or pathway that their identifiers have in BiGG, VMH, KEGG or MetaCyc, so a group may be only a fragment of its pathway.

1. Aspartate kinase, EC 2.7.2.4
   L-Aspartate + ATP ⇌ 4-Phospho-L-aspartate + ADP  (cytosol)
   Genes: k141_52_330 or k141_60_127
   Rhea 23776, 23777; KEGG R00480; MetaNetX MNXR96085

2. Aspartate-semialdehyde dehydrogenase, EC 1.2.1.11
   L-Aspartate 4-semialdehyde + Nicotinamide adenine dinucleotide phosphate + Phosphate ⇌ 4-Phospho-L-aspartate + H+ + Nicotinamide adenine dinucleotide phosphate - reduced  (cytosol)
   Genes: k141_52_341
   Rhea 24284, 24285; KEGG R02291; MetaNetX MNXR96039

3. L-allo-threonine dehydrogenase, EC 1.1.1.381
   L-Allo-threonine + Nicotinamide adenine dinucleotide phosphate ⇌ L-2-Amino-3-oxobutanoate + H+ + Nicotinamide adenine dinucleotide phosphate - reduced  (cytosol)
   Genes: k141_41_213
   Rhea 30055, 30056; KEGG R10851; MetaNetX MNXR96121

4. Homoserine dehydrogenase (NADPH), EC 1.1.1.3
   L-Homoserine + Nicotinamide adenine dinucleotide phosphate ⇌ L-Aspartate 4-semialdehyde + H+ + Nicotinamide adenine dinucleotide phosphate - reduced  (cytosol)
   Genes: k141_52_330 or k141_60_127
   Rhea 15761, 15762; KEGG R01775; MetaNetX MNXR100734

5. Dihydrodipicolinate synthase
   L-Aspartate 4-semialdehyde + Pyruvate → 2,3-Dihydrodipicolinate + 2 H2O + H+  (cytosol)
   Genes: k141_38_161
   Rhea 14845, 14846; MetaNetX MNXR125801

6. Dihydrodipicolinate reductase (NADPH), EC 1.3.1.26
   2,3-Dihydrodipicolinate + H+ + Nicotinamide adenine dinucleotide phosphate - reduced → Nicotinamide adenine dinucleotide phosphate + 2,3,4,5-Tetrahydrodipicolinate  (cytosol)
   Genes: k141_60_176
   MetaNetX MNXR134418

7. Tetrahydrodipicolinate succinylase, EC 2.3.1.117
   H2O + Succinyl-CoA + 2,3,4,5-Tetrahydrodipicolinate → Coenzyme A + N-Succinyl-2-L-amino-6-oxoheptanedioate  (cytosol)
   Genes: k141_33_18 or k141_52_328
   Rhea 17325, 17326; KEGG R04365; MetaNetX MNXR104806

8. Succinyldiaminopimelate transaminase, EC 2.6.1.17
   2-Oxoglutarate + N-Succinyl-LL-2,6-diaminoheptanedioate ⇌ L-Glutamate + N-Succinyl-2-L-amino-6-oxoheptanedioate  (cytosol)
   Genes: k141_33_40 or k141_38_30 or k141_41_131 or k141_52_62 or k141_60_159
   Rhea 11960, 11961; KEGG R04475; MetaNetX MNXR104301

9. Homoserine kinase, EC 2.7.1.39
   ATP + L-Homoserine → ADP + H+ + O-Phospho-L-homoserine  (cytosol)
   Genes: k141_17_31
   Rhea 13985, 13986; KEGG R01771; MetaNetX MNXR100737

10. Threonine synthase, EC 4.2.3.1
   H2O + O-Phospho-L-homoserine → Phosphate + L-Threonine  (cytosol)
   Genes: k141_17_30 or k141_33_11
   Rhea 10840, 10841; KEGG R01466; MetaNetX MNXR104846

11. Threonine aldolase, EC 4.1.2.48, 4.1.2.5
   L-Threonine → Acetaldehyde + Glycine  (cytosol)
   Genes: k141_33_58
   Rhea 19625, 19626; KEGG R00751; MetaNetX MNXR104833

12. Phospho-L-threonine phosphatase (periplasmic), EC 3.1.3
   H2O + L-Threonine O-3-phosphate → Phosphate + L-Threonine  (periplasm)
   Genes: k141_11_4
   Rhea 30579, 30580; MetaNetX MNXR103332

13. Succinyl-diaminopimelate desuccinylase, EC 3.5.1.18
   H2O + N-Succinyl-LL-2,6-diaminoheptanedioate → LL-2,6-Diaminoheptanedioate + Succinate  (cytosol)
   Genes: k141_60_20
   Rhea 22608, 22609; KEGG R02734; MetaNetX MNXR104300

14. Diaminopimelate epimerase, EC 5.1.1.7
   LL-2,6-Diaminoheptanedioate ⇌ Meso-2,6-Diaminoheptanedioate  (cytosol)
   Genes: k141_31_23
   Rhea 15393, 15394; KEGG R02735; MetaNetX MNXR97143

15. Diaminopimelate decarboxylase, EC 4.1.1.20
   Meso-2,6-Diaminoheptanedioate + H+ → CO2 + L-Lysine  (cytosol)
   Genes: k141_60_70
   Rhea 15101, 15102; KEGG R00451; MetaNetX MNXR97141

16. L-allo-Threonine Aldolase
   L-Allo-threonine → Acetaldehyde + Glycine  (cytosol)
   Genes: k141_33_58

Subsystem: Threonine and Lysine Metabolism